Pseudomonas_SEED_model (gregmedlock/psy_recon): Reactions with no subsystem (part 2 of 3)
Organism: an organism or community that the file does not name
412 reactions and 308 genes.

reaction | equation | compartment | EC | gene rule | PMID
14-methyl-3-oxo-hexa-decanoyl-ACP:NADP+ oxidoreductase | NADPH + H+ + 14-methyl-3-oxo-hexa-decanoyl-ACP <=> NADP + 14-methyl-3-hydroxy-hexa-decanoyl-ACP | cytosol_0 | 1.1.1.0 | AAO57657.1 or AAO55906.1 or AAO57830.1 or AAO57300.1 or AAO56543.1 | -
14-methyl-3-hydroxy-hexa-decanoyl-ACP hydro-lyase | 14-methyl-3-hydroxy-hexa-decanoyl-ACP => 14-methyl-trans-hexa-dec-2-enoyl-ACP + H2O | cytosol_0 | 4.2.1.0 | unknown gene | -
14-methyl-trans-hexa-dec-2-enoyl-ACP:NAD+ oxidoreductase (A-specific) | NADH + H+ + 14-methyl-trans-hexa-dec-2-enoyl-ACP => NAD + 14-methyl-hexa-decanoyl-ACP | cytosol_0 | 1.3.1.0 | AAO57190.1 | -
4-methyl-pentanoyl-ACP:malonyl-[acyl-carrier-protein] C-acyltransferase (decarboxylating) | Malonyl-acyl-carrierprotein- + 4-methyl-pentanoyl-ACP => CO2 + ACP + 6-methyl-3-oxo-heptanoyl-ACP | cytosol_0 | 2.3.1.0 | AAO55434.1 and (AAO58127.1 or AAO57298.1) | -
6-methyl-3-oxo-heptanoyl-ACP:NADP+ oxidoreductase | NADPH + H+ + 6-methyl-3-oxo-heptanoyl-ACP <=> NADP + 6-methyl-3-hydroxy-heptanoyl-ACP | cytosol_0 | 1.1.1.0 | AAO57300.1 or AAO56543.1 or AAO57830.1 or AAO55906.1 or AAO57657.1 | -
6-methyl-heptanoyl-ACP:malonyl-[acyl-carrier-protein] C-acyltransferase (decarboxylating) | Malonyl-acyl-carrierprotein- + 6-methyl-heptanoyl-ACP => CO2 + ACP + 8-methyl-3-oxo-nonanoyl-ACP | cytosol_0 | 2.3.1.0 | AAO55434.1 and (AAO58127.1 or AAO57298.1) | -
8-methyl-3-oxo-nonanoyl-ACP:NADP+ oxidoreductase | NADPH + H+ + 8-methyl-3-oxo-nonanoyl-ACP <=> NADP + 8-methyl-3-hydroxy-nonanoyl-ACP | cytosol_0 | 1.1.1.0 | AAO57657.1 or AAO55906.1 or AAO57830.1 or AAO56543.1 or AAO57300.1 | -
12-methyl-tridecanoyl-ACP:malonyl-[acyl-carrier-protein] C-acyltransferase (decarboxylating) | Malonyl-acyl-carrierprotein- + 12-methyl-tridecanoyl-ACP => CO2 + ACP + 14-methyl-3-oxo-pentadecanoyl-ACP | cytosol_0 | 2.3.1.0 | AAO55434.1 and (AAO57298.1 or AAO58127.1) | -
14-methyl-3-oxo-pentadecanoyl-ACP:NADP+ oxidoreductase | NADPH + H+ + 14-methyl-3-oxo-pentadecanoyl-ACP <=> NADP + 14-methyl-3-hydroxy-pentadecanoyl-ACP | cytosol_0 | 1.1.1.0 | AAO57657.1 or AAO55906.1 or AAO57300.1 or AAO56543.1 or AAO57830.1 | -
5-methyl-hexanoyl-ACP:malonyl-[acyl-carrier-protein] C-acyltransferase (decarboxylating) | Malonyl-acyl-carrierprotein- + 5-methyl-hexanoyl-ACP => CO2 + ACP + 7-methyl-3-oxo-octanoyl-ACP | cytosol_0 | 2.3.1.0 | AAO55434.1 and (AAO57298.1 or AAO58127.1) | -
7-methyl-3-oxo-octanoyl-ACP:NADP+ oxidoreductase | NADPH + H+ + 7-methyl-3-oxo-octanoyl-ACP <=> NADP + 7-methyl-3-hydroxy-octanoyl-ACP | cytosol_0 | 1.1.1.0 | AAO57830.1 or AAO57300.1 or AAO56543.1 or AAO55906.1 or AAO57657.1 | -
7-methyl-3-hydroxy-octanoyl-ACP hydro-lyase | 7-methyl-3-hydroxy-octanoyl-ACP => H2O + 7-methyl-trans-oct-2-enoyl-ACP | cytosol_0 | 4.2.1.0 | unknown gene | -
7-methyl-trans-oct-2-enoyl-ACP:NAD+ oxidoreductase (A-specific) | NADH + H+ + 7-methyl-trans-oct-2-enoyl-ACP => NAD + 7-methyl-octanoyl-ACP | cytosol_0 | 1.3.1.0 | AAO57190.1 | -
4-methyl-hexanoyl-ACP:malonyl-[acyl-carrier-protein] C-acyltransferase (decarboxylating) | Malonyl-acyl-carrierprotein- + 4-methyl-hexanoyl-ACP => CO2 + ACP + 6-methyl-3-oxo-octanoyl-ACP | cytosol_0 | 2.3.1.0 | (AAO58127.1 or AAO57298.1) and AAO55434.1 | -
6-methyl-3-oxo-octanoyl-ACP:NADP+ oxidoreductase | NADPH + H+ + 6-methyl-3-oxo-octanoyl-ACP <=> NADP + 6-methyl-3-hydroxy-octanoyl-ACP | cytosol_0 | 1.1.1.0 | AAO57830.1 or AAO57300.1 or AAO56543.1 or AAO57657.1 or AAO55906.1 | -
6-methyl-3-hydroxy-octanoyl-ACP hydro-lyase | 6-methyl-3-hydroxy-octanoyl-ACP => H2O + 6-methyl-trans-oct-2-enoyl-ACP | cytosol_0 | 4.2.1.0 | unknown gene | -
6-methyl-trans-oct-2-enoyl-ACP:NAD+ oxidoreductase (A-specific) | NADH + H+ + 6-methyl-trans-oct-2-enoyl-ACP => NAD + 6-methyl-octanoyl-ACP | cytosol_0 | 1.3.1.0 | AAO57190.1 | -
3-Oxooctodecanoyl-ACP:malonyl-[acyl-carrier-protein] C-acyltransferase (decarboxylating) | hexadecanoyl-acp + Malonyl-acyl-carrierprotein- => CO2 + ACP + 3-Oxooctodecanoyl-ACP | cytosol_0 | 2.3.1.0 | AAO55434.1 and (AAO58127.1 or AAO57298.1) | -
3-Hydroxyoctodecanoyl-ACP:NADP+ oxidoreductase | NADPH + H+ + 3-Oxooctodecanoyl-ACP <=> NADP + 3-Hydroxyoctodecanoyl-ACP | cytosol_0 | 1.1.1.0 | AAO57830.1 or AAO57300.1 or AAO56543.1 or AAO57657.1 or AAO55906.1 | -
8-methyl-nonanoyl-ACP:malonyl-[acyl-carrier-protein] C-acyltransferase (decarboxylating) | Malonyl-acyl-carrierprotein- + 8-methyl-nonanoyl-ACP => CO2 + ACP + 10-methyl-3-oxo-undecanoyl-ACP | cytosol_0 | 2.3.1.0 | (AAO58127.1 or AAO57298.1) and AAO55434.1 | -
10-methyl-3-oxo-undecanoyl-ACP:NADP+ oxidoreductase | NADPH + H+ + 10-methyl-3-oxo-undecanoyl-ACP <=> NADP + 10-methyl-3-hydroxy-undecanoyl-ACP | cytosol_0 | 1.1.1.0 | AAO57830.1 or AAO56543.1 or AAO57300.1 or AAO57657.1 or AAO55906.1 | -
10-methyl-undecanoyl-ACP:malonyl-[acyl-carrier-protein] C-acyltransferase (decarboxylating) | Malonyl-acyl-carrierprotein- + 10-methyl-undecanoyl-ACP => CO2 + ACP + 12-methyl-3-oxo-tridecanoyl-ACP | cytosol_0 | 2.3.1.0 | AAO55434.1 and (AAO58127.1 or AAO57298.1) | -
12-methyl-3-oxo-tridecanoyl-ACP:NADP+ oxidoreductase | NADPH + H+ + 12-methyl-3-oxo-tridecanoyl-ACP <=> NADP + 12-methyl-3-hydroxy-tridecanoyl-ACP | cytosol_0 | 1.1.1.0 | AAO56543.1 or AAO57300.1 or AAO57830.1 or AAO55906.1 or AAO57657.1 | -
5-methyl-3-oxo-hexanoyl-ACP:NADP+ oxidoreductase | NADPH + H+ + 5-methyl-3-oxo-hexanoyl-ACP <=> NADP + 5-methyl-3-hydroxy-hexanoyl-ACP | cytosol_0 | 1.1.1.0 | AAO57300.1 or AAO56543.1 or AAO57830.1 or AAO55906.1 or AAO57657.1 | -
5-methyl-3-hydroxy-hexanoyl-ACP hydro-lyase | 5-methyl-3-hydroxy-hexanoyl-ACP => H2O + 5-methyl-trans-hex-2-enoyl-ACP | cytosol_0 | 4.2.1.0 | unknown gene | -
5-methyl-trans-hex-2-enoyl-ACP:NAD+ oxidoreductase (A-specific) | NADH + H+ + 5-methyl-trans-hex-2-enoyl-ACP => NAD + 5-methyl-hexanoyl-ACP | cytosol_0 | 1.3.1.0 | AAO57190.1 | -
4-methyl-3-oxo-pentanoyl-ACP:NADP+ oxidoreductase | NADPH + H+ + 4-methyl-3-oxo-pentanoyl-ACP <=> NADP + 4-methyl-3-hydroxy-pentanoyl-ACP | cytosol_0 | 1.1.1.0 | AAO55906.1 or AAO57657.1 or AAO57300.1 or AAO56543.1 or AAO57830.1 | -
4-methyl-3-oxo-hexanoyl-ACP:NADP+ oxidoreductase | NADPH + H+ + 4-methyl-3-oxo-hexanoyl-ACP <=> NADP + 4-methyl-3-hydroxy-hexanoyl-ACP | cytosol_0 | 1.1.1.0 | AAO57657.1 or AAO55906.1 or AAO57830.1 or AAO57300.1 or AAO56543.1 | -
4-methyl-3-hydroxy-hexanoyl-ACP hydro-lyase | 4-methyl-3-hydroxy-hexanoyl-ACP => 4-methyl-trans-hex-2-enoyl-ACP + H2O | cytosol_0 | 4.2.1.0 | unknown gene | -
4-methyl-trans-hex-2-enoyl-ACP:NAD+ oxidoreductase (A-specific) | NADH + H+ + 4-methyl-trans-hex-2-enoyl-ACP => NAD + 4-methyl-hexanoyl-ACP | cytosol_0 | 1.3.1.0 | AAO57190.1 | -
Lysophospholipase L1 (2-acylglycerophosphotidate, n-C18:0) (periplasm) | H2O + 1-octadecanoyl-sn-glycerol 3-phosphate <=> H+ + Glycerol-3-phosphate + ocdca | cytosol_0 | 3.1.1.5 | AAO58725.1 | -
Phosphatidylglycerol synthase (n-C16:0) | Glycerol-3-phosphate + CDP-1,2-dihexadecanoylglycerol <=> CMP + Phosphatidylglycerophosphate dihexadecanoyl | cytosol_0 | 2.7.8.5 | AAO58955.1 or AAO56512.1 | -
Phosphatidylglycerol synthase (n-C18:1) | Glycerol-3-phosphate + CDP-1,2-dioctadec-11-enoylglycerol <=> CMP + Phosphatidylglycerophosphate dioctadec-11-enoyl | cytosol_0 | 2.7.8.5 | AAO56512.1 or AAO58955.1 | -
Lysophospholipase L2 (2-acylglycerophosphotidate, n-C18:0) | H2O + 2-octadecanoyl-sn-glycerol 3-phosphate <=> 2 H+ + Glycerol-3-phosphate + ocdca | cytosol_0 | 3.1.1.5 | AAO58725.1 | -
isohexadecanoyl-CDPdiacylglycerol:sn-glycerol-3-phosphate 3-phosphatidyltransferase | Glycerol-3-phosphate + CDP-1,2-diisohexadecanoylglycerol <=> CMP + Diisohexadecanoylphosphatidylglycerophosphate | cytosol_0 | 2.7.8.5 | AAO58955.1 or AAO56512.1 | -
Lysophospholipase L2 (2-acylglycerophosphotidate, n-C16:1) | H2O + 2-hexadec-9-enoyl-sn-glycerol 3-phosphate <=> 2 H+ + Glycerol-3-phosphate + hexadecenoate | cytosol_0 | 3.1.1.5 | AAO58725.1 | -
glycerol-3-phosphate dehydrogenase (menaquinone-8) | Glycerol-3-phosphate + Menaquinone 8 => Glycerone-phosphate + Menaquinol 8 | cytosol_0 | 1.1.99.5 | AAO57626.1 | -
fumarate reductase | Fumarate + Menaquinol 8 <=> Succinate + Menaquinone 8 | cytosol_0 | 1.3.99.1 | AAO55713.1 or (unknown gene and AAO55712.1 and unknown gene and AAO55711.1 and unknown genes or (AAO55713.1 and AAO55714.1) | -
fumarate reductase | Fumarate + 2-Demethylmenaquinol 8 <=> Succinate + 2-Demethylmenaquinone 8 | cytosol_0 | 1.3.99.1 | AAO55713.1 or unknown genes and AAO55712.1 and unknown gene and AAO55711.1 and unknown gene) or (AAO55713.1 and AAO55714.1) | -
quinone reductase | NADH + H+ + 2-Demethylmenaquinone 8 => NAD + 2-Demethylmenaquinol 8 | cytosol_0 | 1.6.5.2, 1.6.5.3 | AAO54451.1 | -
Glycolate oxidase | Glycolate + 2-Demethylmenaquinone 8 => Glyoxalate + 2-Demethylmenaquinol 8 | cytosol_0 | - | AAO57030.1 and unknown gene and AAO57031.1 | -
aldehyde dehydrogenase (glyoxylate, NAD) | H2O + NAD + Glyoxalate <=> NADH + 2 H+ + Oxalate | cytosol_0 | - | AAO54270.1 or AAO56175.1 or AAO55399.1 or AAO53962.1 or AAO56553.1 or AAO53646.1 | -
Glycolate oxidase | Glycolate + Ubiquinone-8 <=> Glyoxalate + Ubiquinol-8 | cytosol_0 | - | AAO57030.1 and unknown gene and AAO57031.1 | -
S-adenosylmethione:2-demethylmenaquinone methyltransferase | S-Adenosyl-L-methionine + 2-Demethylmenaquinone 8 => Menaquinone 8 + S-Adenosyl-homocysteine + H+ | cytosol_0 | - | unknown gene | -
S-Adenosyl-L-methionine:calmodulin-L-lysine N6-methyltransferase | S-Adenosyl-L-methionine + Calmodulin L-lysine <=> S-Adenosyl-homocysteine + H+ + Calmodulin N6-methyl-L-lysine | cytosol_0 | 2.1.1.60 | AAO55262.1 | -
S-adenosylmethione:2-demthylmenaquinone methyltransferase (menaquinone 7) | S-Adenosyl-homocysteine + Menaquinone 7 + H+ => S-Adenosyl-L-methionine + 2dmmq7 | cytosol_0 | - | unknown gene | -
Biotin synthase | S-Adenosyl-L-methionine + S + Dethiobiotin => L-Methionine + H+ + BIOT + 5'-Deoxyadenosine | cytosol_0 | 2.8.1.6 | AAO54038.1 | -
Biotin-amide amidohydrolase | H2O + Biotin amide <=> NH3 + BIOT | cytosol_0 | 3.5.1.12 | AAO53868.1 or AAO53802.1 | -
Methyltransferase | S-Adenosyl-L-methionine + Tetrahydropteroyltri-L-glutamate => S-Adenosyl-homocysteine + H+ + 5-Methyltetrahydropteroyltri-L-glutamate | cytosol_0 | 2.1.1.- | AAO57635.1 | -
1 4 dihydroxy 2 naphthoate octaprenyltransferase | H+ + NADH + CO2 + PPi + 2dmmq7 => 1-4-Dihydroxy-2-naphthoate + NAD + all-trans-Heptaprenyl diphosphate | cytosol_0 | - | unknown gene | -
O-Succinylbenzoyl-CoA 1,4-dihydroxy-2-naphthoate-lyase | Succinylbenzoyl-CoA <=> CoA + 1-4-Dihydroxy-2-naphthoate | cytosol_0 | 4.1.3.36 | AAO56243.1 | -
rxn12008 | all-trans-Heptaprenyl diphosphate + Isopentenyldiphosphate => Farnesylfarnesylgeraniol + PPi + H+ | cytosol_0 | 2.5.1.- | unknown gene | -
NADH dehydrogenase (menaquinone-8 & 0 protons) | NADH + H+ + Menaquinone 8 => NAD + Menaquinol 8 | cytosol_0 | 1.6.5.3 | AAO54451.1 | -
Malate dehydrogenase (menaquinone 8 as acceptor) | L-Malate + Menaquinone 8 => Oxaloacetate + Menaquinol 8 | cytosol_0 | 1.1.99.16 | AAO54665.1 | -
Glycolate oxidase | Glycolate + Menaquinone 8 => Glyoxalate + Menaquinol 8 | cytosol_0 | - | AAO57031.1 and unknown gene and AAO57030.1 | -
Phosphatidylglycerol synthase (n-C18:0) | Glycerol-3-phosphate + CDP-1,2-dioctadecanoylglycerol <=> CMP + Phosphatidylglycerophosphate dioctadecanoyl | cytosol_0 | 2.7.8.5 | AAO58955.1 or AAO56512.1 | -
Lysophospholipase L2 (2-acylglycerophosphotidate, n-C16:0) | H2O + 2-hexadecanoyl-sn-glycerol 3-phosphate <=> 2 H+ + Glycerol-3-phosphate + Palmitate | cytosol_0 | 3.1.1.5 | AAO58725.1 | -
glycerol-3-phosphate acyltransferase (C14:0) | Glycerol-3-phosphate + Myristoyl-ACP => ACP + 1-tetradecanoyl-sn-glycerol 3-phosphate | cytosol_0 | 2.3.1.15 | AAO55040.1 | -
glycerol-3-phosphate acyltransferase (C18:1) | 2 H+ + Glycerol-3-phosphate + Octadecenoyl-ACP => ACP + 1-octadec-11-enoyl-sn-glycerol 3-phosphate | cytosol_0 | 2.3.1.15 | AAO55040.1 | -
Phosphatidylglycerol synthase (n-C14:1) | Glycerol-3-phosphate + CDP-1,2-ditetradec-7-enoylglycerol <=> CMP + Phosphatidylglycerophosphate ditetradec-7-enoyl | cytosol_0 | 2.7.8.5 | AAO56512.1 or AAO58955.1 | -
Lysophospholipase L2 (2-acylglycerophosphotidate, n-C14:0) | H2O + 2-tetradecanoyl-sn-glycerol 3-phosphate <=> 2 H+ + Glycerol-3-phosphate + Myristic acid | cytosol_0 | 3.1.1.5 | AAO58725.1 | -
glycerol-3-phosphate acyltransferase (C14:1) | 2 H+ + Glycerol-3-phosphate + Tetradecenoyl-ACP => ACP + 1-tetradec-7-enoyl-sn-glycerol 3-phosphate | cytosol_0 | 2.3.1.15 | AAO55040.1 | -
Lysophospholipase L1 (2-acylglycerophosphotidate, n-C14:1) (periplasm) | H2O + 1-tetradec-7-enoyl-sn-glycerol 3-phosphate => 2 H+ + Glycerol-3-phosphate + tetradecenoate | cytosol_0 | 3.1.1.5 | AAO58725.1 | -
glycerol 3 phosphate acyl coa acyltransferase 16 0 | H+ + Glycerol-3-phosphate + Palmitoyl-CoA => CoA + 1-hexadecanoyl-sn-glycerol 3-phosphate | cytosol_0 | 2.3.1.15 | AAO55040.1 | -
Phosphatidylglycerol synthase (n-C14:0) | Glycerol-3-phosphate + CDP-1,2-ditetradecanoylglycerol <=> CMP + Phosphatidylglycerophosphate ditetradecanoyl | cytosol_0 | 2.7.8.5 | AAO58955.1 or AAO56512.1 | -
glycerol-3-phosphate acyltransferase (C16:1) | 2 H+ + Glycerol-3-phosphate + Hexadecenoyl-ACP => ACP + 1-hexadec-9-enoyl-sn-glycerol 3-phosphate | cytosol_0 | 2.3.1.15 | AAO55040.1 | -
Lysophospholipase L1 (2-acylglycerophosphotidate, n-C16:1) (periplasm) | H2O + 1-hexadec-9-enoyl-sn-glycerol 3-phosphate <=> 2 H+ + Glycerol-3-phosphate + hexadecenoate | cytosol_0 | 3.1.1.5 | AAO58725.1 | -
glycerol-3-phosphate acyltransferase (C16:0) | 2 H+ + Glycerol-3-phosphate + Palmitoyl-ACP => ACP + 1-hexadecanoyl-sn-glycerol 3-phosphate | cytosol_0 | 2.3.1.15 | AAO55040.1 | -
isotetradecanoyl-CDPdiacylglycerol:sn-glycerol-3-phosphate 3-phosphatidyltransferase | Glycerol-3-phosphate + CDP-1,2-diisotetradecanoylglycerol <=> CMP + Diisotetradecanoylphosphatidylglycerophosphate | cytosol_0 | 2.7.8.5 | AAO58955.1 or AAO56512.1 | -
Phosphatidylglycerol synthase (n-C12:0) | Glycerol-3-phosphate + CDP-1,2-didodecanoylglycerol <=> CMP + Phosphatidylglycerophosphate didodecanoyl | cytosol_0 | 2.7.8.5 | AAO58955.1 or AAO56512.1 | -
Phosphatidylglycerol synthase (n-C16:1) | Glycerol-3-phosphate + CDP-1,2-dihexadec-9-enoylglycerol <=> CMP + Phosphatidylglycerophosphate dihexadec-9-enoyl | cytosol_0 | 2.7.8.5 | AAO58955.1 or AAO56512.1 | -
Lysophospholipase L1 (2-acylglycerophosphoethanolamine, n-C16:1) (periplasm) | H2O + 1-Acyl-sn-glycero-3-phosphoethanolamine hexadec-9-enoyl <=> H+ + Glycerophosphoethanolamine + hexadecenoate | cytosol_0 | 3.1.1.5 | AAO58725.1 | -
Lysophospholipase L2 (2-acylglycerophosphoethanolamine, n-C12:0) | H2O + 2-Acyl-sn-glycero-3-phosphoethanolamine dodecanoyl <=> H+ + Glycerophosphoethanolamine + ddca | cytosol_0 | 3.1.1.5 | AAO58725.1 | -
Lysophospholipase L1 (2-acylglycerophosphoethanolamine, n-C18:1) (periplasm) | H2O + L-2-Lysophosphatidylethanolamine <=> H+ + Glycerophosphoethanolamine + octadecenoate | cytosol_0 | 3.1.1.5 | AAO58725.1 | -
Lysophospholipase L2 (2-acylglycerophosphoethanolamine, n-C16:0) | H2O + 2-Acyl-sn-glycero-3-phosphoethanolamine (n-C16:0) <=> H+ + Palmitate + Glycerophosphoethanolamine | cytosol_0 | 3.1.1.5 | AAO58725.1 | -
Lysophospholipase L1 (2-acylglycerophosphoglycerol, n-C16:0) (periplasm) | H2O + 1-Acyl-sn-glycero-3-phosphoglycerol hexadecanoyl <=> H+ + Palmitate + Glycerophosphoglycerol | cytosol_0 | 3.1.1.5 | AAO58725.1 | -
Lysophospholipase L2 (2-acylglycerophosphoglycerol, n-C16:0) | H2O + 2-Acyl-sn-glycero-3-phosphoglycerol hexadecanoyl <=> H+ + Palmitate + Glycerophosphoglycerol | cytosol_0 | 3.1.1.5 | AAO58725.1 | -
Lysophospholipase L1 (2-acylglycerophosphoethanolamine, n-C16:0) (periplasm) | H2O + 1-Acyl-sn-glycero-3-phosphoethanolamine hexadecanoyl <=> H+ + Palmitate + Glycerophosphoethanolamine | cytosol_0 | 3.1.1.5 | AAO58725.1 | -
Lysophospholipase L2 (2-acylglycerophosphoethanolamine, n-C18:1) | H2O + 2-Acyl-sn-glycero-3-phosphoethanolamine octadec-11-enoyl <=> H+ + Glycerophosphoethanolamine + octadecenoate | cytosol_0 | 3.1.1.5 | AAO58725.1 | -
Lysophospholipase L2 (2-acylglycerophosphoethanolamine, n-C14:0) | H2O + 2-Acyl-sn-glycero-3-phosphoethanolamine tetradecanoyl <=> H+ + Glycerophosphoethanolamine + Myristic acid | cytosol_0 | 3.1.1.5 | AAO58725.1 | -
Lysophospholipase L2 (2-acylglycerophosphoethanolamine, n-C18:0) | H2O + 2-Acyl-sn-glycero-3-phosphoethanolamine (n-C18:0) <=> H+ + Glycerophosphoethanolamine + ocdca | cytosol_0 | 3.1.1.5 | AAO58725.1 | -
Lysophospholipase L1 (2-acylglycerophosphoethanolamine, n-C14:0) (periplasm) | H2O + 1-Acyl-sn-glycero-3-phosphoethanolamine tetradecanoyl <=> H+ + Glycerophosphoethanolamine + Myristic acid | cytosol_0 | 3.1.1.5 | AAO58725.1 | -
Lysophospholipase L1 (2-acylglycerophosphoethanolamine, n-C12:0) (periplasm) | H2O + 1-Acyl-sn-glycero-3-phosphoethanolamine dodecanoyl <=> H+ + Glycerophosphoethanolamine + ddca | cytosol_0 | 3.1.1.5 | AAO58725.1 | -
Lysophospholipase L1 (2-acylglycerophosphoethanolamine, n-C14:1) (periplasm) | H2O + 1-Acyl-sn-glycero-3-phosphoethanolamine tetradec-7-enoyl <=> H+ + Glycerophosphoethanolamine + tetradecenoate | cytosol_0 | 3.1.1.5 | AAO58725.1 | -
Lysophospholipase L2 (2-acylglycerophosphoethanolamine, n-C16:1) | H2O + 2-Acyl-sn-glycero-3-phosphoethanolamine hexadec-9-enoyl <=> H+ + Glycerophosphoethanolamine + hexadecenoate | cytosol_0 | 3.1.1.5 | AAO58725.1 | -
Lysophospholipase L1 (2-acylglycerophosphoglycerol, n-C16:1) (periplasm) | H2O + 1-Acyl-sn-glycero-3-phosphoglycerol hexadec-9-enoyl <=> H+ + Glycerophosphoglycerol + hexadecenoate | cytosol_0 | 3.1.1.5 | AAO58725.1 | -
Lysophospholipase L2 (2-acylglycerophosphoglycerol, n-C12:0) | H2O + 2-Acyl-sn-glycero-3-phosphoglycerol dodecanoyl <=> H+ + ddca + Glycerophosphoglycerol | cytosol_0 | 3.1.1.5 | AAO58725.1 | -
Lysophospholipase L1 (2-acylglycerophosphoglycerol, n-C12:0) (periplasm) | H2O + 1-Acyl-sn-glycero-3-phosphoglycerol dodecanoyl <=> H+ + ddca + Glycerophosphoglycerol | cytosol_0 | 3.1.1.5 | AAO58725.1 | -
Lysophospholipase L1 (2-acylglycerophosphoglycerol, n-C18:0) (periplasm) | H2O + 1-Acyl-sn-glycero-3-phosphoglycerol octadecanoyl <=> H+ + ocdca + Glycerophosphoglycerol | cytosol_0 | 3.1.1.5 | AAO58725.1 | -
Lysophospholipase L2 (2-acylglycerophosphoglycerol, n-C18:0) | H2O + 2-Acyl-sn-glycero-3-phosphoglycerol octadecanoyl <=> H+ + ocdca + Glycerophosphoglycerol | cytosol_0 | 3.1.1.5 | AAO58725.1 | -
Phospholipase A1 (phosphatidate, n-C18:0) (periplasm) | 2-octadecanoyl-sn-glycerol 3-phosphate + ocdca + H+ => 1,2-dioctadecanoyl-sn-glycerol 3-phosphate + H2O | cytosol_0 | 3.1.1.32 | unknown gene | -
CDP-diacylglycerol synthetase (n-C18:0) | CTP + 1,2-dioctadecanoyl-sn-glycerol 3-phosphate <=> PPi + H+ + CDP-1,2-dioctadecanoylglycerol | cytosol_0 | 2.7.7.41 | AAO58960.1 or AAO55059.1 | -
Phosphatidylserine syntase (n-C18:0) | L-Serine + CDP-1,2-dioctadecanoylglycerol => CMP + 2 H+ + phosphatidylserine dioctadecanoyl | cytosol_0 | 2.7.8.8 | AAO54518.1 or AAO56938.1 | -
Phosphatidylserine decarboxylase (n-C18:0) | 2 H+ + phosphatidylserine dioctadecanoyl <=> CO2 + phosphatidylethanolamine dioctadecanoyl | cytosol_0 | 4.1.1.65 | AAO58383.1 | -
diacylglycerol kinase (n-C18:0) | ATP + 1,2-Diacyl-sn-glycerol dioctadecanoyl <=> ADP + 1,2-dioctadecanoyl-sn-glycerol 3-phosphate | cytosol_0 | 2.7.1.107 | AAO57483.1 | -
Phospholipase A2 (phosphatidylglycerol, n-C18:0) (periplasm) | ocdca + H+ + 1-Acyl-sn-glycero-3-phosphoglycerol octadecanoyl => H2O + Phosphatidylglycerol dioctadecanoyl | cytosol_0 | 3.1.1.4 | unknown gene | -
Lysophospholipase L1 (2-acylglycerophosphoglycerol, n-C14:1) (periplasm) | H2O + 1-Acyl-sn-glycero-3-phosphoglycerol tetradec-7-enoyl <=> H+ + Glycerophosphoglycerol + tetradecenoate | cytosol_0 | 3.1.1.5 | AAO58725.1 | -
Lysophospholipase L2 (2-acylglycerophosphoglycerol, n-C14:0) | H2O + 2-Acyl-sn-glycero-3-phosphoglycerol tetradecanoyl <=> H+ + Glycerophosphoglycerol + Myristic acid | cytosol_0 | 3.1.1.5 | AAO58725.1 | -
Lysophospholipase L2 (2-acylglycerophosphoglycerol, n-C18:1) | H2O + 2-Acyl-sn-glycero-3-phosphoglycerol octadec-11-enoyl <=> H+ + Glycerophosphoglycerol + octadecenoate | cytosol_0 | 3.1.1.5 | AAO58725.1 | -
Lysophospholipase L1 (2-acylglycerophosphoglycerol, n-C14:0) (periplasm) | H2O + 1-Acyl-sn-glycero-3-phosphoglycerol tetradecanoyl <=> H+ + Glycerophosphoglycerol + Myristic acid | cytosol_0 | 3.1.1.5 | AAO58725.1 | -
Lysophospholipase L1 (2-acylglycerophosphoglycerol, n-C18:1) (periplasm) | H2O + 1-Acyl-sn-glycero-3-phosphoglycerol octadec-11-enoyl <=> H+ + Glycerophosphoglycerol + octadecenoate | cytosol_0 | 3.1.1.5 | AAO58725.1 | -
Lysophospholipase L2 (2-acylglycerophosphoglycerol, n-C16:1) | H2O + 2-Acyl-sn-glycero-3-phosphoglycerol hexadec-9-enoyl <=> H+ + Glycerophosphoglycerol + hexadecenoate | cytosol_0 | 3.1.1.5 | AAO58725.1 | -
fatty-acid--CoA ligase (hexadecenoate), peroxisomal | ATP + CoA + hexadecenoate => PPi + AMP + Hexadecenoyl-CoA | cytosol_0 | - | AAO57553.1 or AAO56483.1 or AAO58129.1 or AAO57554.1 | -
fatty-acid--CoA ligase (octadecenoate) | ATP + CoA + octadecenoate => PPi + AMP + Octadecenoyl-CoA | cytosol_0 | - | AAO56483.1 or AAO57553.1 or AAO57554.1 or AAO58129.1 | -
carbamate hydro-lyase | H2O + Cyanate => Carbamate | cytosol_0 | 4.2.1.104 | AAO55448.1 | -
DNA replication | => DNA replication | cytosol_0 | - | AAO58391.1 and AAO55069.1 and unknown gene and AAO53558.1 and AAO58564.1 and AAO55332.1 and AAO56989.1 and AAO53559.1 and unknown gene and AAO54198.1 and AAO57294.1 and AAO57127.1 and unknown gene and AAO53561.1 and AAO57116.1 and AAO55333.1 and AAO58243.1 and AAO54080.1 and AAO55265.1 and unknown gene and AAO58935.1 and AAO58388.1 and unknown gene | -
ATP:guanidinoethyyl-methyl-phosphate phosphotransferase | ATP + Guanidinoethyl methyl phosphate <=> ADP + H+ + N'-Phosphoguanidinoethyl methyl phosphate | cytosol_0 | 2.7.3.7 | AAO58676.1 | -
Sulfate adenyltransferase | H2O + ATP + GTP + Sulfate <=> Phosphate + PPi + GDP + H+ + APS | cytosol_0 | - | AAO57882.1 and AAO57881.1 | -
AMP sulfite thioredoxin disulfide oxidoreductaseadenosine 5 phosphosulfate forming | APS + trdrd => AMP + H+ + Sulfite + trdox | cytosol_0 | 1.8.4.10 | unknown gene and AAO55794.1 | -
Deoxylimonate A-ring-lactonohydrolase | H2O + Deoxylimonate <=> H+ + Deoxylimononic acid D-ring-lactone | cytosol_0 | 3.1.1.46 | AAO58725.1 | -
Methylenediurea aminohydrolase | H2O + Methylenediurea <=> NH3 + N-(Carboxyaminomethyl)urea | cytosol_0 | 3.5.3.21 | AAO57137.1 | -
N-(Carboxyaminomethyl)urea aminohydrolase | 2 H+ + N-(Carboxyaminomethyl)urea <=> CO2 + N-(Aminomethyl)urea | cytosol_0 | 3.5.3.21 | AAO57137.1 | -
succinate dehyrdogenase | FADH2 + Ubiquinone-8 => FAD + H+ + Ubiquinol-8 | cytosol_0 | - | (AAO55714.1 and AAO55713.1) or AAO55711.1 or AAO55712.1 | -
rxn03463 | CMP-N-acetylneuraminate + GT1a <=> CMP + H+ + GQ1 | cytosol_0 | 2.4.99.8 | AAO54241.1 | -
Acylneuraminyl hydrolase | Neu5Ac + GT1b <=> H2O + GQ1 | cytosol_0 | 3.2.1.18 | AAO56796.1 or AAO57163.1 or AAO56655.1 | -
ATP:nucleoside-phosphate phosphotransferase | ATP + Nucleoside phosphate <=> ADP + NDP | cytosol_0 | 2.7.4.4 | AAO53629.1 | -
diacylglycerol kinase (n-C14:1) | ATP + 1,2-Diacyl-sn-glycerol ditetradec-7-enoyl <=> ADP + 1,2-ditetradec-7-enoyl-sn-glycerol 3-phosphate | cytosol_0 | 2.7.1.107 | AAO57483.1 | -
CDP-diacylglycerol synthetase (n-C14:1) | CTP + 1,2-ditetradec-7-enoyl-sn-glycerol 3-phosphate <=> PPi + H+ + CDP-1,2-ditetradec-7-enoylglycerol | cytosol_0 | 2.7.7.41 | AAO55059.1 or AAO58960.1 | -
Phosphatidylserine syntase (n-C14:1) | L-Serine + CDP-1,2-ditetradec-7-enoylglycerol => CMP + 2 H+ + phosphatidylserine ditetradec-7-enoyl | cytosol_0 | 2.7.8.8 | AAO56938.1 or AAO54518.1 | -
Phosphatidylserine decarboxylase (n-C14:1) | 2 H+ + phosphatidylserine ditetradec-7-enoyl <=> CO2 + phosphatidylethanolamine ditetradec-7-enoyl | cytosol_0 | 4.1.1.65 | AAO58383.1 | -
Formate:dihydrofolate ligase (ADP-forming) | ATP + Formate + Dihydrofolate <=> ADP + Phosphate + 10-Formyldihydrofolate | cytosol_0 | 6.3.4.17 | AAO57427.1 | -
O3 acetyl L serine thiosulfate 2 amino 2 carboxyethyltransferase reducing L cysteine forming | H2S2O3 + O-Acetyl-L-serine + trdrd => Acetate + H+ + Sulfite + L-Cysteine + trdox | cytosol_0 | 2.5.1.47, 2.5.1.49 | AAO57368.1 | -
FMNH2-dependent monooxygenase (sulfoacetate) | O2 + FMNH2 + Sulfoacetate => H2O + Glyoxalate + FMN + H+ + Sulfite | cytosol_0 | - | AAO56941.1 or AAO55315.1 | -
1-(4-Hydroxyphenyl)-2-(methylamino)ethanol hydro-lyase | 1-(4-Hydroxyphenyl)-2-(methylamino)ethanol <=> Methanamine + 4-Hydroxyphenylacetaldehyde | cytosol_0 | 4.2.1.88 | AAO54857.1 | -
N-Methylhexanamide amidohydrolase | H2O + N-Methylhexanamide <=> Methanamine + Hexanoate | cytosol_0 | 3.5.1.39 | AAO57491.1 | -
rxn02687 | NAD + (R)-Mandelate <=> NADH + H+ + Benzoylformate | cytosol_0 | 1.1.1.379, 1.2.1.- | AAO55693.1 or AAO57559.1 | -
reduced riboflavin NAD plus oxidoreductase | NADH + 2 H+ + Riboflavin <=> NAD + Reduced riboflavin | cytosol_0 | 1.5.1.30, 1.5.1.41 | AAO57202.1 or AAO55962.1 | -
NAD kinase (dTTP) | NAD + TTP <=> NADP + H+ + dTDP | cytosol_0 | 2.7.1.23 | AAO57262.1 | -
methionyl aminopeptidase | H2O + gly-pro-L => Glycine + L-Proline | cytosol_0 | - | (AAO53826.1 or AAO55053.1 or AAO55873.1) or AAO54796.1 or AAO57257.1 | -
FACOAL150(anteiso) | ATP + CoA + fa4 => PPi + AMP + fa4coa | cytosol_0 | 6.2.1.3 | AAO57553.1 or AAO56483.1 or AAO58129.1 or AAO57554.1 | -
Citramalyl-CoA hydro-lyase | Citramalyl-CoA <=> H2O + Itaconyl-CoA | cytosol_0 | 4.2.1.56 | AAO55696.1 | -
isopentadecanoyl-Diacylglycerol kinase | ATP + 1,2-Diisopentadecanoyl-sn-glycerol <=> ADP + 1,2-diisopentadecanoyl-sn-glycerol 3-phosphate | cytosol_0 | 2.7.1.107 | AAO57483.1 | -
isopentadecanoyl-phosphatidate cytidylyltransferase | CTP + 1,2-diisopentadecanoyl-sn-glycerol 3-phosphate <=> PPi + H+ + CDP-1,2-diisopentadecanoylglycerol | cytosol_0 | 2.7.7.41 | AAO55059.1 or AAO58960.1 | -
isopentadecanoyl-CDPdiacylglycerol-serine O-phosphatidyltransferase | L-Serine + CDP-1,2-diisopentadecanoylglycerol => CMP + 2 H+ + Diisopentadecanoylphosphatidylserine | cytosol_0 | 2.7.8.8 | AAO54518.1 or AAO56938.1 | -
isopentadecanoyl-phosphatidylserine decarboxylase | 2 H+ + Diisopentadecanoylphosphatidylserine <=> CO2 + Diisopentadecanoylphosphatidylethanolamine | cytosol_0 | 4.1.1.65 | AAO58383.1 | -
Biuret amidohydrolase | H2O + H+ + Biuret <=> CO2 + NH3 + Urea | cytosol_0 | 3.5.1.84 | AAO53731.1 or AAO55118.1 | -
D ribose aldose ketose isomerase | D-Ribose <=> D-Ribulose | cytosol_0 | 5.3.1.20 | AAO57285.1 | -
diacylglycerol kinase (n-C18:1) | ATP + 1,2-Diacyl-sn-glycerol dioctadec-11-enoyl <=> ADP + 1,2-dioctadec-11-enoyl-sn-glycerol 3-phosphate | cytosol_0 | 2.7.1.107 | AAO57483.1 | -